AGORA 1.03 Paenibacillus alvei DSM 29: Vitamin B2 metabolism
Organism: Paenibacillus alvei DSM 29
15 reactions and 21 genes.

1. 3,4-Dihydroxy-2-butanone-4-phosphate synthase (DB4PS), EC 4.1.99.12
   D-ribulose 5-phosphate(2-) => 3,4-dihydroxy-2-butanone 4-phosphate + Formate + H+  (cytosol)
   Genes: 1206781.3.peg.2780

2. riboflavin synthase (RBFSa), EC 2.5.1.78, 2.5.1.9
   4-(1-D-Ribitylamino)-5-aminouracil + 3,4-dihydroxy-2-butanone 4-phosphate => 6,7-Dimethyl-8-(1-D-ribityl)lumazine + 2 H2O + phosphate  (cytosol)
   Genes: 1206781.3.peg.2781

3. riboflavin synthase (RBFSb), EC 2.5.1.9
   2 6,7-Dimethyl-8-(1-D-ribityl)lumazine => 4-(1-D-Ribitylamino)-5-aminouracil + Riboflavin  (cytosol)
   Genes: 1206781.3.peg.2779

4. flavin reductase (NAD) (FLVRx), EC 1.5.1.36, 1.5.1.41
   H+ + NADH + Riboflavin => NAD+ + Reduced riboflavin  (cytosol)
   Genes: g.25496.CDS.2636

5. Riboflavin Kinase (RBFK), EC 2.7.1.26
   ATP + Riboflavin => ADP + FMN + H+  (cytosol)
   Genes: 1206781.3.peg.5243

6. FMN Adenylyltransferase (FMNAT), EC 2.7.7.2
   ATP + FMN + H+ => FAD + Diphosphate  (cytosol)
   Genes: 1206781.3.peg.5243

7. Ferroxidase (FERO), EC 1.16.3.1
   4 Fe2+ + 4 H+ + O2 => 4 Fe3+ + 2 H2O  (cytosol)
   Genes: g.25496.CDS.5210

8. GTP cyclohydrolase II (GTPCII)
   GTP + 3 H2O => 2,5-Diamino-6-hydroxy-4-(5-phosphoribosylamino)-pyrimidine + Formate + 2 H+ + Diphosphate  (cytosol)
   Genes: g.25496.CDS.844 or g.25496.CDS.2473

9. diaminohydroxyphosphoribosylaminopyrimidine deaminase (DHPPDA)
   2,5-Diamino-6-hydroxy-4-(5-phosphoribosylamino)-pyrimidine + H2O + H+ => 5-Amino-6-(5-phosphoribosylamino)uracil + Ammonium  (cytosol)
   Genes: (g.25496.CDS.2062 or g.25496.CDS.182) and (g.25496.CDS.182 or g.25496.CDS.2062)

10. 5-amino-6-(5-phosphoribosylamino)uracil reductase (APRAUR), EC 1.1.1.193
   5-Amino-6-(5-phosphoribosylamino)uracil + H+ + NADPH => 5-Amino-6-(5-phosphoribitylamino)uracil + NADP+  (cytosol)
   Genes: 1206781.3.peg.2778 or 1206781.3.peg.873

11. pyrimidine phosphatase (PMDPHT), EC 3.1.3.-, 3.1.3.104
   5-Amino-6-(5-phosphoribitylamino)uracil + H2O => 4-(1-D-Ribitylamino)-5-aminouracil + phosphate  (cytosol)
   Genes: unknown gene

12. GTP cyclohydrolase II (25drapp) (GTPCII2), EC 3.5.4.25
   GTP + 3 H2O => 2,5-Diamino-6-(ribosylamino)-4-(3H)-pyrimidinone 5-phosphate + Formate + 2 H+ + Diphosphate  (cytosol)
   Genes: 1206781.3.peg.2780 or 1206781.3.peg.874

13. diaminohydroxyphosphoribosylaminopryrimidine deaminase (25drapp) (DHPPDA2), EC 3.5.4.26
   2,5-Diamino-6-(ribosylamino)-4-(3H)-pyrimidinone 5-phosphate + H2O + H+ => 5-Amino-6-(5-phosphoribosylamino)uracil + Ammonium  (cytosol)
   Genes: 1206781.3.peg.2778 or 1206781.3.peg.873

14. GTP diphosphokinase (GTPDPK), EC 2.7.6.5
   ATP + GTP => AMP + Guanosine 3-diphosphate 5-triphosphate + H+  (cytosol)
   Genes: (g.25496.CDS.3709 or g.25496.CDS.3578) or (g.25496.CDS.771 or g.25496.CDS.2050 or g.25496.CDS.2367)

15. 5-Nucleotidase (dTMP) (NTD5_a), EC 3.1.3.35, 3.1.3.5, 3.1.3.89
   H2O + NMN => phosphate + N-Ribosylnicotinamide  (cytosol)
   Genes: g.25496.CDS.965 or g.25496.CDS.5362 or g.25496.CDS.4430